# Cardiolipin Biosynthesis CL(16:0/18:1(9Z)/16:0/18:1(9Z)) (SMP0672166)

Organism: Escherichia coli O6:H1 (strain CFT073 / ATCC 700928 / UPEC)
Category: Metabolite Pathway / Metabolic
Propagated by homology from SMP0641438

## Summary
Phospholipids are membrane components in E. coli. The major phospholipids of E. coli are phosphatidylethanolamine, phosphatidylglycerol, and cardiolipin. All phospholipids contain sn-glycerol-3-phosphate esterified with fatty acids at the sn-1 and sn-2 positions. The reaction starts from a glycerone phosphate (dihydroxyacetone phosphate) produced in glycolysis. The glycerone phosphate is transformed into an sn-glycerol 3-phosphate (glycerol 3 phosphate) by NADPH-driven glycerol-3-phosphate dehydrogenase. sn-Glycerol 3-phosphate is transformed to a 1-acyl-sn-glycerol 3-phosphate (lysophosphatidic acid). This can be achieved by an sn-glycerol-3-phosphate acyltransferase that interacts either with a long-chain acyl-CoA or with an acyl-[acp]. The 1-acyl-sn-glycerol 3-phosphate is transformed into a 1,2-diacyl-sn-glycerol 3-phosphate (phosphatidic acid) through a 1-acylglycerol-3-phosphate O-acyltransferase. This compound is then converted into a CPD-diacylglycerol through a CTP phosphatidate cytididyltransferase. CPD-diacylglycerol can be transformed either into an L-1-phosphatidylserine or an L-1-phosphatidylglycerol-phosphate through a phosphatidylserine synthase or a phosphatidylglycerophosphate synthase, respectively. The L-1-phosphatidylserine transforms into L-1-phosphatidylethanolamine through a phosphatidylserine decarboxylase. On the other hand, L-1-phosphatidylglycerol-phosphate gets transformed into an L-1-phosphatidyl-glycerol through a phosphatidylglycerophosphatase. These 2 products combine to produce a cardiolipin and an ethanolamine. The L-1 phosphatidyl-glycerol can also interact with cardiolipin synthase resulting in a glycerol and a cardiolipin.

## References
PMID 8041620, PMID 9278503, PMID 16738553, PMID 10074094, PMID 6251087, PMID 6997313, PMID 1557036, PMID 2995358, PMID 2002065, PMID 9205837, PMID 3042771, PMID 7610040